One subsystem of AGORA2 Salmonella enterica subsp enterica serovar Enteritidis str CDC 2010K 0895, a genome-scale metabolic model of Salmonella enterica subsp enterica serovar Enteritidis str CDC 2010K 0895, version 2.01: 17 reactions and 9 genes.

1. 8-amino-7-oxononanoate synthase, EC 2.3.1.47
   L-alanine + H+ + Pimeloyl-CoA ⇌ 8-Amino-7-oxononanoate + CO2 + CoA  (cytosol)

2. adenosylmethionine-8-amino-7-oxononanoate transaminase, EC 2.6.1.62
   8-Amino-7-oxononanoate + S-Adenosyl-L-methionine ⇌ S-Adenosyl-4-methylthio-2-oxobutanoate + 7,8-Diaminononanoate  (cytosol)
   Genes: 885384.3.1835.peg

3. dethiobiotin synthase, EC 6.3.3.3
   ATP + CO2 + 7,8-Diaminononanoate → ADP + Dethiobiotin + 3 H+ + phosphate  (cytosol)
   Genes: 885384.3.1831.peg or 885384.3.4394.peg

4. Biotin synthase, EC 2.8.1.6
   S-Adenosyl-L-methionine + Dethiobiotin + Sulfur → Biotin + 5-Deoxyadenosine + H+ + L-methionine  (cytosol)
   Genes: 885384.3.1834.peg

5. Biotin sulfoxide reductase, EC 1.-.-.-
   d-biotin d-sulfoxide + H+ + NADH → Biotin + H2O + NAD+  (cytosol)
   Genes: SEEE0895_RS33715

6. Biotin sulfoxide reductase, EC 1.-.-.-
   d-biotin d-sulfoxide + H+ + NADPH → Biotin + H2O + NADP+  (cytosol)
   Genes: SEEE0895_RS33715

7. biotin-carboxyl-carrier-protein:carbon-dioxide ligase (ADP-forming)
   Holocarboxylase (biotin covalent bound to Lys residue of apoC) + ATP + Bicarbonate → ADP + Carboxybiotin-carboxyl-carrier protein + H+ + phosphate  (cytosol)
   Genes: SEEE0895_RS24300 and SEEE0895_RS24410 and unknown gene and SEEE0895_RS24305

8. Malonyl-CoA methyltransferase BioC, EC 2.1.1.197
   S-Adenosyl-L-methionine + Malonyl-CoA → S-Adenosyl-L-homocysteine + Malonyl-CoA methyl ester  (cytosol)

9. Malonyl-CoA condensation catalyzed by FabH
   H+ + Malonyl-[acyl-carrier protein] + Malonyl-CoA methyl ester → 3-ketoglutaryl-ACP methyl ester + CO2 + CoA  (cytosol)

10. 3-ketoacyl-ACP-reductase (FabG)
   3-ketoglutaryl-ACP methyl ester + H+ + NADPH → 3-hydroxyglutaryl-ACP methyl ester + NADP+  (cytosol)

11. 3-hydroxyacyl-ACP-dehydratase (FabZ)
   3-hydroxyglutaryl-ACP methyl ester → Enoylglutaryl-ACP methyl ester + H2O  (cytosol)

12. Enoyl-ACP-reductase (FabI)
   Enoylglutaryl-ACP methyl ester + H+ + NADPH → Glutaryl-ACP methyl ester + NADP+  (cytosol)

13. Glutaryl-ACP condensation catalyzed by FabB or FabF
   Glutaryl-ACP methyl ester + H+ + Malonyl-[acyl-carrier protein] → 3-ketopimeloyl-ACP methyl ester + acyl carrier protein + CO2  (cytosol)

14. 3-ketoacyl-ACP-reductase (FabG)
   3-ketopimeloyl-ACP methyl ester + H+ + NADPH → 3-hydroxypimeloyl-ACP methyl ester + NADP+  (cytosol)

15. 3-hydroxyacyl-ACP-dehydratase (FabZ)
   3-hydroxypimeloyl-ACP methyl ester → Enoylpimeloyl-ACP methyl ester + H2O  (cytosol)

16. Enoyl-ACP-reductase (FabI)
   Enoylpimeloyl-ACP methyl ester + H+ + NADPH → NADP+ + Pimeloyl-ACP methyl ester  (cytosol)

17. Cleavage of ester from pimeloyl-ACP methyl ester (BioH), EC 3.1.1.85
   H2O + Pimeloyl-ACP methyl ester → H+ + methanol + Pimeloyl-ACP  (cytosol)
   Genes: 885384.3.1904_4.peg

Genes: 885384.3.1835.peg, SEEE0895_RS33715, SEEE0895_RS24300, SEEE0895_RS24410, SEEE0895_RS24305, 885384.3.1834.peg, 885384.3.1831.peg, 885384.3.4394.peg, 885384.3.1904_4.peg

Subsystem: Biotin metabolism